Tyrosine, Tryptophan, and Phenylalanine Metabolism in an organism or community that the file does not name
Subsystem of AspWSBS2006 (maureencarey/paradigm), a genome-scale metabolic model of an organism or community that the file does not name. It holds 13 reactions and 2 genes.
The model file names no subsystems; reactions are grouped by the subsystem or pathway that their identifiers have in BiGG, VMH, KEGG or MetaCyc, so a group may be only a fragment of its pathway.

1. 3-deoxy-D-arabino-heptulosonate 7-phosphate synthetase (DDPA), EC 2.5.1.54
   D-Erythrose 4-phosphate + H2O + Phosphoenolpyruvate => 2-Dehydro-3-deoxy-D-arabino-heptonate 7-phosphate + Phosphate  (cytosol)

2. 3-dehydroquinate synthase (DHQS), EC 4.2.3.4
   2-Dehydro-3-deoxy-D-arabino-heptonate 7-phosphate => 3-Dehydroquinate + Phosphate  (cytosol)

3. 3-dehydroquinate dehydratase, irreversible (DHQTi), EC 4.2.1.10
   3-Dehydroquinate => 3-Dehydroshikimate + H2O  (cytosol)
   Genes: A8A55_2563-t41_1-p1

4. Shikimate dehydrogenase (SHK3Dr), EC 1.1.1.282, 1.1.1.25
   3-Dehydroshikimate + H+ + Nicotinamide adenine dinucleotide phosphate - reduced <=> Nicotinamide adenine dinucleotide phosphate + Shikimate  (cytosol)

5. Shikimate kinase (SHKK), EC 2.7.1.71
   ATP + Shikimate => ADP + H+ + Shikimate 5-phosphate  (cytosol)

6. 3-phosphoshikimate 1-carboxyvinyltransferase (PSCVT), EC 2.5.1.19
   Phosphoenolpyruvate + Shikimate 5-phosphate <=> 5-O-(1-Carboxyvinyl)-3-phosphoshikimate + Phosphate  (cytosol)

7. Chorismate synthase (CHORS), EC 4.2.3.5
   5-O-(1-Carboxyvinyl)-3-phosphoshikimate => Chorismate + Phosphate  (cytosol)

8. Chorismate mutase (CHORM), EC 5.4.99.5
   Chorismate => Prephenate  (cytosol)

9. Prephenate dehydrogenase  NADP (PPND2), EC 1.3.1.13
   Nicotinamide adenine dinucleotide phosphate + Prephenate => 3-(4-Hydroxyphenyl)pyruvate + CO2 + Nicotinamide adenine dinucleotide phosphate - reduced  (cytosol)

10. Tyrosine transaminase  irreversible (TYRTAi), EC 2.6.1.9, 2.6.1.5, 2.6.1.57, 2.6.1.1
   3-(4-Hydroxyphenyl)pyruvate + L-Glutamate => 2-Oxoglutarate + L-Tyrosine  (cytosol)
   Genes: A8A55_0201-t41_1-p1

11. Tyrosine transaminase (TYRTA), EC 2.6.1.9, 2.6.1.5, 2.6.1.57, 2.6.1.1
   2-Oxoglutarate + L-Tyrosine => 3-(4-Hydroxyphenyl)pyruvate + L-Glutamate  (cytosol)
   Genes: A8A55_0201-t41_1-p1

12. Phenylalanine transaminase (PHETA1), EC 2.6.1.58, 2.6.1.57, 2.6.1.9, 2.6.1.5, 2.6.1.42, 2.6.1.1
   2-Oxoglutarate + L-Phenylalanine => L-Glutamate + Phenylpyruvate  (cytosol)
   Genes: A8A55_0201-t41_1-p1

13. Prephenate dehydratase (PPNDH), EC 4.2.1.51, 4.2.1.91
   H+ + Prephenate => CO2 + H2O + Phenylpyruvate  (cytosol)